One subsystem of Path2Models BMID000000141001, a genome-scale metabolic model of Maribacter sp. (strain HTCC2170 / KCCM 42371): 12 reactions and 10 genes.
The model assigns no subsystems; reactions are grouped by the KEGG pathway of their KEGG reaction, so a group may be only a fragment of its pathway. Arrows are two-way because the pipeline did not curate directions.

1. ATP:FMN adenylyltransferase, EC 2.7.7.2
   H(+) + ATP + flavin mononucleotide <-> diphosphate(3-) + FAD  (intracellular)
   Genes: FB2170_04185 or MetaCyc_GH3X_1116_MONOMER
   KEGG R00161

2. GTP 7,8-8,9-dihydrolase (diphosphate-forming), EC 3.5.4.25
   3 H2O + GTP <-> 2 H(+) + diphosphate(3-) + formate + 2,5-diamino-4-hydroxy-6-(5-phosphonatoribosylamino)pyrimidine(3-)  (intracellular)
   Genes: FB2170_12556 or MetaCyc_GH3X_2747_MONOMER
   KEGG R00425

3. 2,5-Diamino-6-hydroxy-4-(5-phosphoribosylamino)-pyrimidine 2-aminohydrolase, EC 3.5.4.26
   H(+) + H2O + 2,5-diamino-4-hydroxy-6-(5-phosphonatoribosylamino)pyrimidine(3-) <-> NH4(+) + 5-amino-6-(5-phospho-D-ribosylamino)uracil  (intracellular)
   Genes: FB2170_13453 or MetaCyc_GH3X_2925_MONOMER
   KEGG R03459

4. 5-amino-6-(5-phosphoribitylamino)uracil:NADP+ 1'-oxidoreductase, EC 1.1.1.193
   H(+) + 5-amino-6-(5-phospho-D-ribosylamino)uracil + NADPH <-> 5-amino-6-(5-phospho-D-ribitylamino)uracil + NADP(+)  (intracellular)
   Genes: FB2170_13453 or MetaCyc_GH3X_2925_MONOMER
   KEGG R03458

5. R07280, EC 3.1.3.-
   5-amino-6-(D-ribitylamino)uracil + phosphate <-> 5-amino-6-(5-phospho-D-ribitylamino)uracil + H2O  (intracellular)
   KEGG R07280

6. FMNH2:NADP+ oxidoreductase, EC 1.5.1.-, 1.5.1.29, 1.5.1.38, 1.5.1.39
   2 H(+) + flavin mononucleotide + NADPH <-> FMNH2 + NADP(+)  (intracellular)
   Genes: MetaCyc_GH3X_2853_MONOMER
   KEGG R05706

7. FMNH2:NAD+ oxidoreductase, EC 1.5.1.-, 1.5.1.29, 1.5.1.39, 1.5.1.41, 1.5.1.42
   2 H(+) + NADH(2-) + flavin mononucleotide <-> FMNH2 + NAD(+)  (intracellular)
   Genes: MetaCyc_GH3X_2587_MONOMER
   KEGG R05705

8. D-ribulose 5-phosphate formate-lyase (L-3,4-dihydroxybutan-2-one 4-phosphate-forming), EC 4.1.99.12
   H(+) + 1-deoxy-L-glycero-tetrulose 4-phosphate + formate <-> D-ribulose 5-phosphate(2-)  (intracellular)
   Genes: FB2170_12556 or MetaCyc_GH3X_2747_MONOMER
   KEGG R07281

9. ATP:riboflavin 5'-phosphotransferase, EC 2.7.1.26
   H(+) + flavin mononucleotide + ADP <-> riboflavin + ATP  (intracellular)
   Genes: FB2170_04185 or MetaCyc_GH3X_1116_MONOMER
   KEGG R00549

10. CTP:riboflavin 5'-phosphotransferase, EC 2.7.1.161
   H(+) + CDP + flavin mononucleotide <-> riboflavin + CTP(3-)  (intracellular)
   Genes: FB2170_04185
   KEGG R08574

11. 6,7-Dimethyl-8-(1-D-ribityl)lumazine:6,7-dimethyl-8-(1-D-ribityl)lumazine 2,3-butanediyltransferase, EC 2.5.1.9
   H(+) + riboflavin + 5-amino-6-(D-ribitylamino)uracil <-> H(+) + 2 6,7-dimethyl-8-(1-D-ribityl)lumazine  (intracellular)
   Genes: MetaCyc_GH3X_2171_MONOMER
   KEGG R00066

12. 5-amino-6-(D-ribitylamino)uracil butanedionetransferase, EC 2.5.1.78, 2.5.1.9
   H(+) + 6,7-dimethyl-8-(1-D-ribityl)lumazine + 2 H2O + phosphate <-> H(+) + 1-deoxy-L-glycero-tetrulose 4-phosphate + 5-amino-6-(D-ribitylamino)uracil  (intracellular)
   Genes: FB2170_09571 or MetaCyc_GH3X_2171_MONOMER
   KEGG R04457

Genes: FB2170_12556, MetaCyc_GH3X_2747_MONOMER, FB2170_04185, MetaCyc_GH3X_1116_MONOMER, FB2170_13453, MetaCyc_GH3X_2925_MONOMER, FB2170_09571, MetaCyc_GH3X_2171_MONOMER, MetaCyc_GH3X_2587_MONOMER, MetaCyc_GH3X_2853_MONOMER

Subsystem: Riboflavin metabolism